Phosphatidylcholine Biosynthesis PC(22:0/24:0) (SMP0080827, PW081843)

Organism: Bos taurus
Category: Metabolite Pathway / Metabolic
Propagated by homology from SMP0014822

Reactions and transport:
1. PS(22:0/24:0) => PE(22:0/24:0) + Carbon dioxide; catalyst: Phosphatidylserine decarboxylase proenzyme, mitochondrial (PISD)
2. Transport: PE(22:0/24:0) [Mitochondrial Inner Membrane] => PE(22:0/24:0) [Mitochondrial membrane]
3. Transport: PE(22:0/24:0) [Endoplasmic Reticulum Membrane] => PE(22:0/24:0) [Mitochondrial membrane]
4. PE(22:0/24:0) + S-Adenosylmethionine => S-Adenosylhomocysteine + PE-NMe(22:0/24:0); catalyst: Phosphatidylethanolamine N-methyltransferase (PEMT)
5. PE-NMe(22:0/24:0) + S-Adenosylmethionine => S-Adenosylhomocysteine + PE-NMe2(22:0/24:0); catalyst: Phosphatidylethanolamine N-methyltransferase (PEMT); EC 2.1.1.71
6. PE-NMe2(22:0/24:0) + S-Adenosylmethionine => S-Adenosylhomocysteine + PC(22:0/24:0); catalyst: Phosphatidylethanolamine N-methyltransferase (PEMT); EC 2.1.1.71
7. Transport: PC(22:0/24:0) [Endoplasmic Reticulum Membrane] => PC(22:0/24:0) [Mitochondrial membrane]
8. Ethanolamine + Adenosine triphosphate => Adenosine diphosphate + Hydrogen Ion + O-Phosphoethanolamine; catalyst: Choline kinase alpha (CHKA); EC 2.7.1.82
9. Cytidine triphosphate + O-Phosphoethanolamine => CDP-Ethanolamine + Pyrophosphate; catalyst: Ethanolamine-phosphate cytidylyltransferase (PCYT2); EC 2.7.7.14
10. CDP-Ethanolamine + DG(22:0/24:0/0:0) => Cytidine monophosphate + PE(22:0/24:0); catalyst: Ethanolaminephosphotransferase 1 (SELENOI)
11. Choline + Adenosine triphosphate => Adenosine diphosphate + Phosphorylcholine; catalyst: Choline kinase alpha (CHKA)
12. Cytidine triphosphate + Phosphorylcholine => CDP-Choline + Pyrophosphate; catalyst: Ethanolamine-phosphate cytidylyltransferase (PCYT2); EC 2.7.7.15
13. CDP-Choline + DG(22:0/24:0/0:0) => Cytidine monophosphate + PC(22:0/24:0) + Hydrogen Ion; catalyst: Ethanolaminephosphotransferase 1 (SELENOI)

Proteins:
Phosphatidylethanolamine N-methyltransferase (PEMT, Q7YRH6); Phosphatidylserine decarboxylase proenzyme, mitochondrial (PISD, Q58DH2); Ethanolamine-phosphate cytidylyltransferase (PCYT2, Q5EA75); Choline kinase alpha (CHKA, F1MI39); Ethanolaminephosphotransferase 1 (SELENOI, Q17QM4)

Metabolites:
Adenosine diphosphate; Adenosine triphosphate; CDP-Choline; CDP-Ethanolamine; Carbon dioxide; Choline; Cytidine monophosphate; Cytidine triphosphate; DG(22:0/24:0/0:0); Ethanolamine; Hydrogen Ion; O-Phosphoethanolamine; PC(22:0/24:0); PE(22:0/24:0); PE-NMe(22:0/24:0); PE-NMe2(22:0/24:0); PS(22:0/24:0); Phosphorylcholine; Pyrophosphate; S-Adenosylhomocysteine; S-Adenosylmethionine

Description:
Phosphatidylcholines (PC) are a class of phospholipids that incorporate a phosphocholine headgroup into a diacylglycerol backbone. They are the most abundant phospholipid in eukaryotic cell membranes and has both structural and signalling roles. In eukaryotes, there exist two phosphatidylcholine biosynthesis pathways: the Kennedy pathway and the methylation pathway. The Kennedy pathway begins with the direct phosphorylation of free choline into phosphocholine followed by conversion into CDP-choline and subsequently phosphatidylcholine. It is the major synthesis route in animals. The methylation pathway involves the 3 successive methylations of phosphatidylethanolamine to form phosphatidylcholine. The first reaction of the Kennedy pathway involves the cytosol-localized enzyme choline/ethanolamine kinase catalyzing the conversion of choline into phosphocholine. Second, choline-phosphate cytidylyltransferase, localized to the endoplasmic reticulum membrane, catalyzes the conversion of phosphocholine to CDP-choline. Last, choline/ethanolaminephosphotransferase catalyzes phosphatidylcholine biosynthesis from CDP-choline. It requires either magnesium or manganese ions as cofactors. A parallel Kennedy pathway forms phosphatidylethanolamine from ethanolamine - the only difference being a different enzyme, ethanolamine-phosphate cytidylyltransferase, catalyzing the second step. Phosphatidylethanolamine is also synthesized from phosphatidylserine in the mitochondrial membrane by phosphatidylserine decarboxylase. Phosphatidylethanolamine funnels into the methylation pathway in which phosphatidylethanolamine N-methyltransferase (PEMT) then catalyzes three sequential N-methylation steps to convert phosphatidylethanolamine to phosphatidylcholine. PEMT uses S-adenosyl-L-methionine as a methyl donor.

References:
PMID 16305752, PMID 19393038, PMID 6859873